One subsystem of Path2Models BMID000000141094, a genome-scale metabolic model of Burkholderia cepacia (strain J2315 / LMG 16656): 33 reactions and 61 genes.
The model assigns no subsystems; reactions are grouped by the KEGG pathway of their KEGG reaction, so a group may be only a fragment of its pathway. Arrows are two-way because the pipeline did not curate directions.

1. succinyl-CoA:acetoacetate CoA-transferase, EC 2.8.3.5
   acetoacetate + succinyl-CoA(5-) <=> acetoacetyl-CoA(4-) + succinate(2-)  (intracellular)
   Genes: BCAL1472 or BCAL1473

2. Acetyl-CoA:acetyl-CoA C-acetyltransferase, EC 2.3.1.16, 2.3.1.9
   CoA + acetoacetyl-CoA(4-) <=> 2 acetyl-CoA(4-)  (intracellular)
   Genes: BCAL0832 or BCAL1862 or BCAL1977 or BCAM1623 or BCAM1629 or BCAS0608 or BCAS0737

3. (S)-3-hydroxy-3-methylglutaryl-CoA acetoacetate-lyase (acetyl-CoA-forming), EC 4.1.3.4
   acetoacetate + acetyl-CoA(4-) <=> (3S)-3-hydroxy-3-methylglutaryl-CoA(5-)  (intracellular)
   Genes: BCAL0631 or BCAL1750 or BCAM2661 or MetaCyc_GJI4_661_MONOMER

4. (S)-3-Hydroxy-3-methylglutaryl-CoA hydro-lyase (trans-3-methylglutaconyl-CoA-forming), EC 4.2.1.18
   H2O + 3-methylglutaconyl-CoA <=> (3S)-3-hydroxy-3-methylglutaryl-CoA(5-)  (intracellular)
   Genes: BCAM1710 or BCAM2431

5. acetyl-CoA:propanoyl-CoA 2-C-acetyltransferase, EC 2.3.1.16, 2.3.1.9
   CoA + 2-methylacetoacetyl-CoA(4-) <=> acetyl-CoA(4-) + propionyl-CoA(4-)  (intracellular)
   Genes: BCAL0886

6. (S)-Methylmalonate semialdehyde:NAD+ oxidoreductase (CoA-propanoylating), EC 1.2.1.27
   CoA + NAD(+) + (S)-methylmalonate semialdehyde <=> NADH(2-) + CO(2) + propionyl-CoA(4-)  (intracellular)
   Genes: BCAL1439 or BCAM1151 or BCAM1442 or BCAM2194

7. R07603, EC 1.2.4.4
   2 H(+) + (S)-3-methyl-2-oxovalerate + Thiamine diphosphate <=> CO(2) + 2-Methyl-1-hydroxybutyl-TPP  (intracellular)
   Genes: BCAL1212 or BCAL1213 or BCAL1214 or BCAL1215 or BCAL1517 or BCAL2207

8. R07604, EC 1.2.4.4
   H(+) + [Dihydrolipoyllysine-residue (2-methylpropanoyl)transferase] S-(2-methylbutanoyl)dihydrolipoyllysine + Thiamine diphosphate <=> 2-Methyl-1-hydroxybutyl-TPP + Enzyme N6-(lipoyl)lysine  (intracellular)
   Genes: BCAL1212 or BCAL1213 or BCAL1214 or BCAL1215 or BCAL1517 or BCAL2207

9. enzyme N6-(dihydrolipoyl)lysine:NAD+ oxidoreductase, EC 1.8.1.4
   H(+) + NADH(2-) + Enzyme N6-(lipoyl)lysine <=> dihydrolipoylprotein + NAD(+)  (intracellular)
   Genes: BCAL1215 or BCAL1517 or BCAL2207 or BCAL1515 or BCAL1516 or BCAL1212 or BCAL1213 or BCAL1214 or BCAL1909 or BCAL1910 or BCAL1911 or BCAL2208 or BCAL2209 or BCAM1942 or BCAM1944 or BCAS0711

10. (S)-2-methylbutanoyl-CoA:enzyme N6-(dihydrolipoyl)lysine S-(2-methylbutanoyl)transferase, EC 2.3.1.168
   dihydrolipoylprotein + 2-methylbutanoyl-CoA <=> CoA + [Dihydrolipoyllysine-residue (2-methylpropanoyl)transferase] S-(2-methylbutanoyl)dihydrolipoyllysine  (intracellular)
   Genes: BCAL1214 or BCAL1212 or BCAL1213 or BCAL1215 or BCAL1517 or BCAL2207

11. 2-methylpropanoyl-CoA:enzyme N6-(dihydrolipoyl)lysine S-(2-methylpropanoyl)transferase, EC 2.3.1.168
   dihydrolipoylprotein + isobutyryl-CoA <=> CoA + [Dihydrolipoyllysine-residue (2-methylpropanoyl)transferase] S-(2-methylpropanoyl)dihydrolipoyllysine  (intracellular)
   Genes: BCAL1214

12. R07600, EC 1.2.4.4
   H(+) + [Dihydrolipoyllysine-residue (2-methylpropanoyl)transferase] S-(2-methylpropanoyl)dihydrolipoyllysine + Thiamine diphosphate <=> 2-Methyl-1-hydroxypropyl-TPP + Enzyme N6-(lipoyl)lysine  (intracellular)
   Genes: BCAL1212 or BCAL1213

13. R07599, EC 1.2.4.4
   2 H(+) + 3-methyl-2-oxobutanoate + Thiamine diphosphate <=> CO(2) + 2-Methyl-1-hydroxypropyl-TPP  (intracellular)
   Genes: BCAL1212 or BCAL1213

14. R07601, EC 1.2.4.4
   2 H(+) + 4-methyl-2-oxopentanoate + Thiamine diphosphate <=> CO(2) + 3-Methyl-1-hydroxybutyl-TPP  (intracellular)
   Genes: BCAL1212 or BCAL1213

15. R07602, EC 1.2.4.4
   H(+) + [Dihydrolipoyllysine-residue (2-methylpropanoyl)transferase] S-(3-methylbutanoyl)dihydrolipoyllysine + Thiamine diphosphate <=> 3-Methyl-1-hydroxybutyl-TPP + Enzyme N6-(lipoyl)lysine  (intracellular)
   Genes: BCAL1212 or BCAL1213

16. 3-methylbutanoyl-CoA:enzyme N6-(dihydrolipoyl)lysine S-(3-methylbutanoyl)transferase, EC 2.3.1.168
   dihydrolipoylprotein + isovaleryl-CoA <=> CoA + [Dihydrolipoyllysine-residue (2-methylpropanoyl)transferase] S-(3-methylbutanoyl)dihydrolipoyllysine  (intracellular)
   Genes: BCAL1214

17. (S)-Methylmalonate semialdehyde:NAD+ oxidoreductase, EC 1.2.1.3
   H2O + NAD(+) + (S)-methylmalonate semialdehyde <=> 2 H(+) + NADH(2-) + methylmalonate(2-)  (intracellular)
   Genes: BCAL0064 or BCAL2623 or BCAM2468

18. 3-Hydroxy-2-methylpropanoate:NAD+ oxidoreductase, EC 1.1.1.31, 1.1.1.35
   3-hydroxy-2-isobutyrate + NAD(+) <=> H(+) + NADH(2-) + (S)-methylmalonate semialdehyde  (intracellular)
   Genes: BCAL2056 or BCAM1150 or BCAM2193 or BCAM2395 or MetaCyc_GJI4_5822_MONOMER

19. L-Alanine:3-oxopropanoate aminotransferase, EC 2.6.1.18
   L-alanine zwitterion + (S)-methylmalonate semialdehyde <=> (S)-3-aminoisobutyric acid zwitterion + pyruvate  (intracellular)
   Genes: BCAM1441

20. L-3-amino-isobutanoate:2-oxoglutarate aminotransferase, EC 2.6.1.22
   2-oxoglutarate + (S)-3-aminoisobutyric acid zwitterion <=> L-glutamate + (S)-methylmalonate semialdehyde  (intracellular)
   Genes: MetaCyc_GJI4_6203_MONOMER

21. L-Valine:2-oxoglutarate aminotransferase, EC 2.6.1.42, 2.6.1.6
   3-methyl-2-oxobutanoate + L-glutamate <=> L-valine zwitterion + 2-oxoglutarate  (intracellular)
   Genes: BCAL2844 or BCAL1927 or MetaCyc_GJI4_2899_MONOMER

22. L-Isoleucine:2-oxoglutarate aminotransferase, EC 2.6.1.42, 2.6.1.67
   2-oxoglutarate + L-isoleucine zwitterion <=> (S)-3-methyl-2-oxovalerate + L-glutamate  (intracellular)
   Genes: BCAL2844 or MetaCyc_GJI4_2899_MONOMER

23. L-Isoleucine:oxygen oxidoreductase (deaminating), EC 1.4.3.2
   H2O + L-isoleucine zwitterion + dioxygen <=> NH4(+) + hydrogen peroxide + (S)-3-methyl-2-oxovalerate  (intracellular)
   Genes: BCAL2844

24. L-leucine:NAD+ oxidoreductase (deaminating), EC 1.4.1.9
   H(+) + NADH(2-) + NH4(+) + 4-methyl-2-oxopentanoate <=> L-leucine zwitterion + H2O + NAD(+)  (intracellular)
   Genes: BCAL2844

25. L-Leucine:2-oxoglutarate aminotransferase, EC 2.6.1.42, 2.6.1.6, 2.6.1.67
   4-methyl-2-oxopentanoate + L-glutamate <=> L-leucine zwitterion + 2-oxoglutarate  (intracellular)
   Genes: BCAL2844 or MetaCyc_GJI4_2899_MONOMER

26. L-Valine:NAD+ oxidoreductase(deaminating), EC 1.4.1.23, 1.4.1.9
   H(+) + NADH(2-) + NH4(+) + 3-methyl-2-oxobutanoate <=> L-valine zwitterion + H2O + NAD(+)  (intracellular)
   Genes: BCAL1927 or BCAL2844

27. 3-Methylcrotonoyl-CoA:carbon-dioxide ligase (ADP-forming), EC 6.4.1.4
   H(+) + ADP + phosphate + 3-methylglutaconyl-CoA <=> ATP + 3-methylbut-2-enoyl-CoA + bicarbonate  (intracellular)
   Genes: BCAM2430 or BCAM2432

28. 3-Hydroxyisopentyl-CoA hydro-lyase, EC 4.2.1.17
   H2O + 3-methylbut-2-enoyl-CoA <=> 3-hydroxyisovaleryl-CoA  (intracellular)
   Genes: BCAL0409 or BCAL0687 or BCAM1632 or BCAM1634

29. 3-methylbutanoyl-CoA:(acceptor) 2,3-oxidoreductase, EC 1.3.8.4, 1.3.8.7, 1.3.99.10, 1.3.99.3
   H(+) + isovaleryl-CoA + FAD <=> H(+) + FADH2 + 3-methylbut-2-enoyl-CoA  (intracellular)
   Genes: BCAM2433 or BCAM0142 or BCAM0255 or BCAM1346 or BCAS0020 or BCAS0208

30. (2S,3S)-3-Hydroxy-2-methylbutanoyl-CoA hydro-liase, EC 4.2.1.17
   H2O + 2-methylbut-2-enoyl-CoA <=> (2S,3S)-3-hydroxy-2-methylbutanoyl-CoA(4-)  (intracellular)
   Genes: BCAL0409 or BCAL0687 or BCAM1632 or BCAM1634

31. (S)-3-Hydroxyisobutyryl-CoA hydro-lyase, EC 4.2.1.17
   H2O + methacrylyl-CoA <=> (S)-3-hydroxyisobutyryl-CoA  (intracellular)
   Genes: BCAL0409 or BCAL0687 or BCAM1632 or BCAM1634

32. 2-methylpropanoyl-CoA:(acceptor) 2,3-oxidoreductase, EC 1.3.8.1, 1.3.8.7, 1.3.99.-, 1.3.99.12
   AH2 + methacrylyl-CoA <=> isobutyryl-CoA + an oxidized electron acceptor  (intracellular)
   Genes: BCAM0142 or BCAM0255 or BCAM1346 or BCAS0020 or BCAS0208

33. (S)-2-methylbutanoyl-CoA:acceptor 2,3-oxidoreductase, EC 1.3.8.1, 1.3.8.7, 1.3.99.12, 1.3.99.2, 1.3.99.3
   AH2 + 2-methylbut-2-enoyl-CoA <=> 2-methylbutanoyl-CoA + an oxidized electron acceptor  (intracellular)
   Genes: BCAM0142 or BCAM0255 or BCAM1346 or BCAS0020 or BCAS0208

Genes: BCAL1215, BCAL1517, BCAL2207, BCAL1515, BCAL1516, BCAL1212, BCAL1213, BCAL1214, BCAL1909, BCAL1910, BCAL1911, BCAL2208, BCAL2209, BCAM1942, BCAM1944, BCAS0711, BCAL0832, BCAL1862, BCAL1977, BCAM1623, BCAM1629, BCAS0608, BCAS0737, BCAL0631, BCAL1750, BCAM2661, MetaCyc_GJI4_661_MONOMER, BCAL1472, BCAL1473, BCAM1710, BCAM2431, BCAM2430, BCAM2432, BCAL0409, BCAL0687, BCAM1632, BCAM1634, BCAM2433, BCAM0142, BCAM0255, BCAM1346, BCAS0020, BCAS0208, BCAL2844, BCAL1927, MetaCyc_GJI4_2899_MONOMER, BCAL0886, BCAL0064, BCAL2623, BCAM2468, BCAL1439, BCAM1151, BCAM1442, BCAM2194, BCAL2056, BCAM1150, BCAM2193, BCAM2395, MetaCyc_GJI4_5822_MONOMER, BCAM1441, MetaCyc_GJI4_6203_MONOMER

Subsystem: Valine, leucine and isoleucine degradation